One subsystem of Model Exported from COBRA Toolbox (emilpaulitz/PCM), a genome-scale metabolic model of an organism or community that the file does not name: 5 reactions.

1. L-glutamate 1-carboxy-lyase (4-aminobutanoate-forming), EC 4.1.1.15
   Glutamate + H+, proton + 0.44804 prot_standard -> 4-Aminobutanoate + CO2, carbon dioxide  (chloroplast)
   Rhea 17785, 17786; KEGG R00261; MetaNetX MNXR95942
   Note: Evidence and GPR from Uniprot or BRENDA

2. 4-aminobutanoate:2-oxoglutarate aminotransferase, EC 2.6.1.19
   alpha-Ketoglutarate, 2-Oxoglutarate + H+, proton + 4-Aminobutanoate + 0.44804 prot_standard -> Glutamate + Succinate semialdehyde  (chloroplast)
   Rhea 23352, 23353; KEGG R01648; MetaNetX MNXR95186
   Note: Evidence and GPR from Uniprot or BRENDA

3. 4-aminobutanoate:2-oxoglutarate aminotransferase (reversible), EC 2.6.1.19
   Glutamate + Succinate semialdehyde + 0.44804 prot_standard -> alpha-Ketoglutarate, 2-Oxoglutarate + H+, proton + 4-Aminobutanoate  (chloroplast)
   Rhea 23352, 23353; KEGG R01648; MetaNetX MNXR95186
   Note: Evidence and GPR from Uniprot or BRENDA

4. succinate-semialdehyde:NAD+ oxidoreductase, EC 1.2.1.16, 1.2.1.24
   H2O, water + Succinate semialdehyde + NAD+ + 0.44804 prot_standard -> NADH + Succinate + H+, proton  (chloroplast)
   Rhea 13217, 13218; KEGG R00713; MetaNetX MNXR104540
   Note: Evidence and GPR from Uniprot or BRENDA

5. succinate:quinone oxidoreductase, EC 1.3.5.1
   Succinate + Quinone + 0.44804 prot_standard -> 2 H+, proton + Hydroquinone + Fumarate  (chloroplast)
   KEGG R02164; MetaNetX MNXR107340
   Note: Imported from aragem model, gpr from Uniprot

Subsystem: Butanoate metabolism